One subsystem of SRR9205810.asm1 (Gibbons-Lab/2021_microbiome_course_data), a genome-scale metabolic model of an organism or community that the file does not name: 14 reactions and 15 genes.
The model file names no subsystems; reactions are grouped by the subsystem or pathway that their identifiers have in BiGG, VMH, KEGG or MetaCyc, so a group may be only a fragment of its pathway.

1. 4-hydroxy-L-threonine aldolase
   4-Hydroxy-L-threonine <=> Glycolaldehyde + Glycine  (cytosol)

2. Glycine hydroxymethyltransferase, reversible, EC 2.1.2.1
   L-Serine + 5,6,7,8-Tetrahydrofolate <=> Glycine + H2O + 5,10-Methylenetetrahydrofolate  (cytosol)
   Genes: k141_47_58
   Rhea 15481, 15482; KEGG R00945; MetaNetX MNXR100142

3. Glycine C-acetyltransferase, EC 2.3.1.29, 2.3.1.37
   Acetyl-CoA + Glycine <=> L-2-Amino-3-oxobutanoate + CoA  (cytosol)
   Genes: k141_42_121
   Rhea 20736, 20737; KEGG R00371; MetaNetX MNXR100313

4. (S)-alpha-hydroxyglutarate dehydrogenase, EC 1.1.1.272, 1.1.1.399
   (S)-2-Hydroxyglutarate + NAD+ <=> 2-Oxoglutarate + H+ + NADH  (cytosol)
   Genes: k141_2_149
   MetaNetX MNXR95630

5. D-serine dehydrogenase
   NADP+ + D-Serine <=> 2-Aminomalonate semialdehyde + H+ + NADPH  (cytosol)
   Genes: k141_61_213
   Rhea 30107, 30108; MetaNetX MNXR97797

6. L-serine dehydrogenase, EC 1.1.1.276
   NADP+ + L-Serine <=> 2-Aminomalonate semialdehyde + H+ + NADPH  (cytosol)
   Genes: k141_61_213
   Rhea 21596, 21597; KEGG R06126; MetaNetX MNXR101242

7. Homoserine dehydrogenase  NADH   irreversible, EC 1.1.1.3
   L-Aspartate 4-semialdehyde + H+ + NADH => L-Homoserine + NAD+  (cytosol)
   Genes: k141_41_127
   Rhea 15757, 15758; KEGG R01773; MetaNetX MNXR100735

8. Phosphoglycerate dehydrogenase, EC 1.1.1.95
   3-Phospho-D-glycerate + NAD+ => 3-Phosphohydroxypyruvate + H+ + NADH  (cytosol)
   Genes: k141_29_55 or k141_2_149 or k141_41_116 or k141_41_158
   Rhea 12641, 12642; KEGG R01513; MetaNetX MNXR102527

9. Phosphoserine transaminase, EC 2.6.1.52
   3-Phosphohydroxypyruvate + L-Glutamate => 2-Oxoglutarate + O-Phospho-L-serine  (cytosol)
   Genes: k141_41_159
   Rhea 14329, 14330; KEGG R04173; MetaNetX MNXR103225

10. Phosphoserine phosphatase (L-serine), EC 3.1.3.3
   H2O + O-Phospho-L-serine => Phosphate + L-Serine  (cytosol)
   Genes: k141_41_217
   Rhea 21208, 21209; KEGG R00582; MetaNetX MNXR103260

11. L-serine deaminase, EC 4.3.1.15, 4.3.1.17, 4.3.1.19
   L-Serine => Ammonium + Pyruvate  (cytosol)
   Genes: k141_2_126 or k141_75_5
   Rhea 19169, 19170; KEGG R00220, R00223; MetaNetX MNXR104339

12. Phospho-L-serine phosphatase (periplasmic), EC 3.1.3.3
   H2O + O-Phospho-L-serine => Phosphate + L-Serine  (periplasm)
   Genes: k141_64_4
   Rhea 21208, 21209; KEGG R00582; MetaNetX MNXR103260

13. D-serine deaminase, EC 4.3.1.18
   D-Serine => Ammonium + Pyruvate  (cytosol)
   Genes: k141_2_126
   Rhea 13977, 13978; KEGG R00221; MetaNetX MNXR104338

14. L-threonine dehydrogenase, EC 1.1.1.103
   NAD+ + L-Threonine => L-2-Amino-3-oxobutanoate + H+ + NADH  (cytosol)
   Genes: k141_51_165 or k141_61_23
   Rhea 13161, 13162; KEGG R01465; MetaNetX MNXR103402

Genes: k141_2_149, k141_61_213, k141_47_58, k141_42_121, k141_41_127, k141_29_55, k141_41_116, k141_41_158, k141_41_159, k141_41_217, k141_64_4, k141_2_126, k141_75_5, k141_51_165, k141_61_23

Subsystem: Glycine and Serine Metabolism